28141.1048 (emmamglass/ProbioticsAndWomensHealth): Lysine biosynthesis
Organism: Cronobacter sakazakii
11 reactions and 21 genes.
The model file names no subsystems; reactions are grouped by the subsystem or pathway that their identifiers have in BiGG, VMH, KEGG or MetaCyc, so a group may be only a fragment of its pathway.
Identifiers like mas:Mahau_2250 are KEGG genes, often of other species, which seem to stand in for this genome's matching genes.

- L-2-Aminoadipate + 2-Oxoglutarate <-> 2-Oxoadipate + L-Glutamate in the cytosol. 2-Aminoadipic Aminotransferase (EC 2.6.1.39), encoded by mas:Mahau_2250 or kbs:EPA93_25850 or dfg:B0537_08970 or dru:Desru_0552 or ctm:Cabther_A1999 or rhz:RHPLAN_47570.
- 2-Oxoglutarate + N-Succinyl-L-2,6-diaminopimelate <-> N-Succinyl-L-2-amino-6-oxopimelate + L-Glutamate in the cytosol. N-Succinyl-L-2,6-Diaminoheptanedioate:2-Oxoglutarate Amino-Transferase (EC 2.6.1.17), encoded by csj:CSK29544_01259.
- H2O + Succinyl-CoA + tetrahydrodipicolinate <-> N-Succinyl-L-2-amino-6-oxopimelate + CoA in the cytosol. Succinyl-Coa:2,3,4,5-Tetrahydropyridine-2,6-Dicarboxylate N-Succinyltransferase (EC 2.3.1.117), encoded by csj:CSK29544_00102 or slau:SLA_1436.
- N-Succinyl-L-2,6-diaminopimelate + H2O <-> LL-2,6-Diaminopimelate + Succinate in the cytosol. N-Succinyl-LL-2,6-diaminoheptanedioate amidohydrolase (EC 3.5.1.18), encoded by smc:SmuNN2025_0212 or esa:ESA_00778.
- LL-2,6-Diaminopimelate <-> meso-2,6-Diaminopimelate in the cytosol. DAPE (EC 5.1.1.7), encoded by csj:CSK29544_00711.
- meso-2,6-Diaminopimelate + UDP-N-acetylmuramoyl-L-alanyl-D-glutamate + ATP -> UDP-N-acetylmuramoyl-L-alanyl-D-gamma-glutamyl-meso-2-6-diaminopimelate + ADP + Phosphate + H+ in the cytosol. Udp-N-Acetylmuramoyl-L-Alanyl-D-Glutamate:(L)-Meso-2,6-Diaminoheptanedioate Gamma-Ligase (Adp-Forming) (EC 6.3.2.13), encoded by csj:CSK29544_00185.
- UDP-N-acetylmuramoyl-L-alanyl-D-gamma-glutamyl-meso-2-6-diaminopimelate + ATP + Ala-Ala <-> UDP-N-acetylmuramoyl-L-alanyl-D-glutamyl-6-carboxy-L-lysyl-D-alanyl- D-alanine + ADP + Phosphate + H+ in the cytosol. UDP-N-acetylmuramoyl-L-alanyl-D-glutamyl-meso-2,6-diaminopimeloyl-D-alanyl-D-alanine synthetase (EC 6.3.2.10, 6.3.2.15), encoded by hmo:HM1_1592 or halk:CUU95_12670 or csj:CSK29544_00184 or kim:G3T16_04170.
- H+ + meso-2,6-Diaminopimelate -> CO2 + L-Lysine in the cytosol. DAP-decarboxylase (EC 4.1.1.20), encoded by barn:D1092_01045 or csj:CSK29544_01722.
- 2-Oxoglutarate + LL-2,6-Diaminopimelate -> H2O + L-Glutamate + H+ + tetrahydrodipicolinate in the cytosol. Ll-Dap Aminotransferase (EC 2.6.1.83), encoded by mhaz:BHR79_06720.
- tetrahydrodipicolinate + NAD <-> Dihydrodipicolinate + NADH + H+ in the cytosol. (S)-2,3,4,5-tetrahydropyridine-2,6-dicarboxylate:NAD(P)+ oxidoreductase (EC 1.3.1.26), encoded by csj:CSK29544_00230.
- NADP + tetrahydrodipicolinate <-> NADPH + H+ + Dihydrodipicolinate in the cytosol. (S)-2,3,4,5-tetrahydropyridine-2,6-dicarboxylate:NAD(P)+ oxidoreductase (EC 1.3.1.26), encoded by csj:CSK29544_00230.

Genes: mas:Mahau_2250, kbs:EPA93_25850, dfg:B0537_08970, dru:Desru_0552, ctm:Cabther_A1999, rhz:RHPLAN_47570, hmo:HM1_1592, halk:CUU95_12670, csj:CSK29544_00184, kim:G3T16_04170, csj:CSK29544_00185, smc:SmuNN2025_0212, esa:ESA_00778, csj:CSK29544_00230, csj:CSK29544_01259, csj:CSK29544_00711, barn:D1092_01045, csj:CSK29544_01722, mhaz:BHR79_06720, csj:CSK29544_00102, slau:SLA_1436